Path2Models BMID000000142697: Lysine degradation
Organism: Xanthomonas oryzae pv. oryzicola BLS256
9 reactions and 11 genes.
The model assigns no subsystems; reactions are grouped by the KEGG pathway of their KEGG reaction, so a group may be only a fragment of its pathway. Arrows are two-way because the pipeline did not curate directions.

reaction | equation | compartment | EC | gene rule | PMID
(S)-3-Hydroxybutanoyl-CoA hydro-lyase | H2O + crotonoyl-CoA(4-) <=> (S)-3-hydroxybutanoyl-CoA(4-) | intracellular | 4.2.1.-, 4.2.1.116, 4.2.1.17, 4.2.1.55 | XOC_3189 or XOC_1811 | -
(S)-3-Hydroxybutanoyl-CoA:NAD+ oxidoreductase | H(+) + NADH(2-) + acetoacetyl-CoA(4-) <=> (S)-3-hydroxybutanoyl-CoA(4-) + NAD(+) | intracellular | 1.1.1.157, 1.1.1.211, 1.1.1.35 | XOC_2424 or XOC_3189 | -
4-Trimethylammoniobutanal:NAD+ 1-oxidoreductase | H2O + NAD(+) + 4-trimethylammoniobutanal <=> 2 H(+) + NADH(2-) + 4-(trimethylammonio)butanoate | intracellular | 1.2.1.3, 1.2.1.47 | XOC_2193 | -
Butanoyl-CoA:(acceptor) 2,3-oxidoreductase | H(+) + NADH(2-) + crotonoyl-CoA(4-) <=> butanoyl-CoA + NAD(+) | intracellular | 1.3.1.44, 1.3.8.1, 1.3.99.2 | XOC_3235 | -
Acetyl-CoA:acetyl-CoA C-acetyltransferase | CoA + acetoacetyl-CoA(4-) <=> 2 acetyl-CoA(4-) | intracellular | 2.3.1.16, 2.3.1.9 | XOC_0306 or XOC_3155 | -
L-2-aminoadipate:2-oxoglutarate aminotransferase | 2-oxoglutarate + L-2-aminoadipate <=> 2-oxoadipate(2-) + L-glutamate | intracellular | 2.6.1.39 | XOC_2247 | -
2-Oxoadipate:lipoamde 2-oxidoreductase(decarboxylating and acceptor-succinylating) | 2 H(+) + 2-oxoadipate(2-) + Enzyme N6-(lipoyl)lysine <=> CO(2) + [Dihydrolipoyllysine-residue succinyltransferase] S-glutaryldihydrolipoyllysine | intracellular | 1.2.4.2 | XOC_1753 | -
Glutaryl-CoA:dihydrolipoamide S-succinyltransferase | dihydrolipoylprotein + glutaryl-CoA(5-) <=> CoA + [Dihydrolipoyllysine-residue succinyltransferase] S-glutaryldihydrolipoyllysine | intracellular | 2.3.1.61 | XOC_1752 | -
Glutaryl-CoA:(acceptor) 2,3-oxidoreductase (decarboxylating) | CO(2) + crotonoyl-CoA(4-) + a reduced electron-transfer flavoprotein <=> Electron-transferring flavoprotein + glutaryl-CoA(5-) | intracellular | 1.3.8.6, 1.3.99.7 | XOC_3003 | -